A KEGG organism pathway
Organism: Streptomyces sp. 4F (Prokaryotes > Bacteria > Actinomycetota > Streptomyces)
Projected from a reference pathway through KEGG orthologs, so not all of it need apply to this organism.

Reaction sequence 1 (genes listed for only part of it)
1. GTP => 2,5-Diamino-6-(5-phospho-D-ribosylamino)pyrimidin-4(3H)-one. GTP + 4 H2O <=> Formate + 2,5-Diamino-6-(5-phospho-D-ribosylamino)pyrimidin-4(3H)-one + 2 Orthophosphate (R00425, EC 3.5.4.25). Catalysed by GTP cyclohydrolase II: ASR50_29930, ASR50_31180; 3,4-dihydroxy 2-butanone 4-phosphate synthase / GTP cyclohydrolase II: ASR50_29930, ASR50_06825.
2. 2,5-Diamino-6-(5-phospho-D-ribosylamino)pyrimidin-4(3H)-one => 5-Amino-6-(5'-phosphoribosylamino)uracil. Reaction R03459. No gene is listed for this step.
3. 5-Amino-6-(5'-phosphoribosylamino)uracil => 5-Amino-6-(5'-phospho-D-ribitylamino)uracil. Reaction R03458. No gene is listed for this step.
4. 5-Amino-6-(5'-phospho-D-ribitylamino)uracil => 5-Amino-6-(1-D-ribitylamino)uracil. Reaction R07280. No gene is listed for this step.
5. New starting compound: D-Ribulose 5-phosphate => L-3,4-Dihydroxybutan-2-one 4-phosphate. D-Ribulose 5-phosphate <=> L-3,4-Dihydroxybutan-2-one 4-phosphate + Formate (R07281, EC 4.1.99.12). Catalysed by 3,4-dihydroxy 2-butanone 4-phosphate synthase / GTP cyclohydrolase II: ASR50_29930, ASR50_06825.
6. 5-Amino-6-(1-D-ribitylamino)uracil + L-3,4-Dihydroxybutan-2-one 4-phosphate => 6,7-Dimethyl-8-(D-ribityl)lumazine. 5-Amino-6-(1-D-ribitylamino)uracil + L-3,4-Dihydroxybutan-2-one 4-phosphate <=> 6,7-Dimethyl-8-(D-ribityl)lumazine + 2 H2O + Orthophosphate (R04457, EC 2.5.1.78). Catalysed by 6,7-dimethyl-8-ribityllumazine synthase: ASR50_06820.
7. 6,7-Dimethyl-8-(D-ribityl)lumazine => Riboflavin. 2 6,7-Dimethyl-8-(D-ribityl)lumazine <=> Riboflavin + 5-Amino-6-(1-D-ribitylamino)uracil (R00066, EC 2.5.1.9). Catalysed by riboflavin synthase: ASR50_06835.
8. Riboflavin => FMN. ATP + Riboflavin <=> ADP + FMN (R00549, EC 2.7.1.26). Catalysed by riboflavin kinase / FMN adenylyltransferase: ASR50_25825.
9. FMN => FAD. ATP + FMN <=> Diphosphate + FAD (R00161, EC 2.7.7.2). Catalysed by riboflavin kinase / FMN adenylyltransferase: ASR50_25825.

Further reactions
* Dimethylallyl phosphate + Reduced FMN => Prenylated FMNH2. Dimethylallyl phosphate + Reduced FMN <=> Prenylated FMNH2 + Orthophosphate (R11225, EC 2.5.1.129). Catalysed by flavin prenyltransferase: ASR50_20615.
* FMN => Reduced FMN. Reduced FMN + NADP+ <=> FMN + NADPH + H+ (R05706, EC 1.5.1.38). Catalysed by FMN reductase: ASR50_04980, ASR50_20480, ASR50_31285.

Compounds on the reference map, across all species
FAD; GTP; FMN; D-Ribulose 5-phosphate; Dimethylallyl diphosphate; Riboflavin; Ribitol; Reduced riboflavin; 5-Amino-6-(5'-phosphoribosylamino)uracil; 2,5-Diamino-6-(5-phospho-D-ribosylamino)pyrimidin-4(3H)-one; FADH2; Prenol; Lumichrome; Reduced FMN; Dimethylbenzimidazole; 6,7-Dimethyl-8-(D-ribityl)lumazine; 5-Amino-6-(5'-phospho-D-ribitylamino)uracil; 5-Amino-6-(1-D-ribitylamino)uracil; 7-Hydroxy-6-methyl-8-ribityllumazine; L-3,4-Dihydroxybutan-2-one 4-phosphate; 2-Amino-5-formylamino-6-(5-phospho-D-ribosylamino)pyrimidin-4(3H)-one; 2,5-Diamino-6-(5-phospho-D-ribitylamino)pyrimidin-4(3H)-one; Dimethylallyl phosphate; Prenylated FMNH2

This pathway is Riboflavin metabolism - Streptomyces sp. 4F.
KEGG pathway strf00740
Class: Metabolism > Metabolism of cofactors and vitamins

Related pathways
* Pentose phosphate pathway; Pentose and glucuronate interconversions; Purine metabolism; Porphyrin metabolism; Terpenoid backbone biosynthesis
